Generated by homology with MetaCyc database (JunGeng/Microbiota-D3): Entner-Doudoroff pathway I
Organism: Lachnospiraceae bacterium 1 4 56FAA
4 reactions and 4 genes.

1. glyceraldehyde-3-phosphate dehydrogenase;NAD-dependent glyceraldehyde-3-phosphate dehydrogenase;NAD+-dependent glyceraldehyde-3-phosphate dehydrogenase;glyceraldehyde 3-phosphate dehydrogenase, EC 1.2.1.12
   D-glyceraldehyde 3-phosphate + NAD+ + phosphate <-> 3-phospho-D-glyceroyl-phosphate + NADH + H+  (system)
   Genes: WP_009268308.1

2. phosphoglycerate kinase;3-phosphoglycerate kinase, EC 2.7.2.3
   ATP + 3-phospho-D-glycerate <-> ADP + 3-phospho-D-glyceroyl-phosphate  (system)
   Genes: WP_009268307.1

3. enolase;phosphoglycerate enolase;phosphopyruvate hydratase, EC 4.2.1.11
   2-phospho-D-glycerate <-> phosphoenolpyruvate + H2O  (system)
   Genes: WP_009268049.1

4. pyruvate kinase, EC 2.7.1.40
   ADP + phosphoenolpyruvate + H+ -> ATP + pyruvate  (system)
   Genes: WP_009266402.1

Genes: WP_009268308.1, WP_009268049.1, WP_009268307.1, WP_009266402.1